Galactose metabolism in Escherichia coli KTE83
Subsystem of AGORA2 Escherichia coli KTE83, a genome-scale metabolic model of Escherichia coli KTE83, version 2.01. It holds 15 reactions and 21 genes.

reaction | equation | compartment | EC | gene rule | PMID
galactose-6-phosphate isomerase | 6-Phospho-D-galactose <-> D-Tagatose 6-phosphate | cytosol | 5.3.1.26 | A1W1_RS21795 or WP_000151722.1 | -
Galactitol-1-phosphate dehydrogenase | Galactitol 1-phosphate + NAD+ <-> H+ + NADH + D-Tagatose 6-phosphate | cytosol | 1.1.1.251 | (A1W1_RS09755 or WP_000844212.1) or (WP_000844212.1 or A1W1_RS09755) | -
galactonate dehydratase | D-Galactonate -> 2-Dehydro-3-deoxy-D-galactonate + H2O | cytosol | 4.2.1.6 | A1W1_RS01345 or A1W1_RS01345 | -
2-dehydro-3-deoxygalactonokinase | 2-Dehydro-3-deoxy-D-galactonate + ATP -> 2-Dehydro-3-deoxy-D-galactonate 6-phosphate + ADP + H+ | cytosol | 2.7.1.58 | A1W1_RS01335 | -
2-dehydro-3-deoxy-6-phosphogalactonate aldolase | 2-Dehydro-3-deoxy-D-galactonate 6-phosphate <-> Glyceraldehyde 3-phosphate + Pyruvate | cytosol | 4.1.2.21 | A1W1_RS01340 or A1W1_RS04645 | -
Tagatose-bisphosphate aldolase | D-Tagatose 1,6-biphosphate <-> Dihydroxyacetone phosphate + Glyceraldehyde 3-phosphate | cytosol | 4.1.2.40 | A1W1_RS04265 | -
galactitol-1-phosphate:NAD+ oxidoreductase | Galactitol 1-phosphate + NAD+ <-> L-Tagatose 6-phosphate + NADH | cytosol | - | WP_000844212.1 or A1W1_RS09755 | -
3-Ketolactose galactohydrolase | 3-Ketolactose + H2O <-> 3-Keto-beta-D-galactose + beta D-glucose | cytosol | - | A1W1_RS20110 or WP_000177868.1 | -
b-galactosidase | H2O + Lactose -> D-Galactose + D-glucose | cytosol | 3.2.1.23 | (A1W1_RS20110 or WP_000177868.1) or (A1W1_RS20110 or WP_000177868.1) | -
Galactokinase | ATP + D-Galactose -> ADP + D-galactopyranose 1-phosphate + H+ | cytosol | 2.7.1.6 | WP_000053399.1 or A1W1_RS17880 | -
Galactose-1-Phosphate Uridylyltransferase | D-galactopyranose 1-phosphate + H+ + UTP <-> Diphosphate + UDP-D-galactose(2-) | cytosol | 2.7.7.10, 2.7.7.64 | WP_000191517.1 or A1W1_RS17875 | -
UDPglucose 4-Epimerase | UDPglucose <-> UDP-D-galactose(2-) | cytosol | 5.1.3.2 | A1W1_RS17870 or WP_001265443.1 | -
UDPglucose-Hexose-1-Phosphate Uridylyltransferase | D-galactopyranose 1-phosphate + UDPglucose <-> D-Glucose 1-phosphate + UDP-D-galactose(2-) | cytosol | 2.7.7.12 | - | -
UTP-Glucose-1-Phosphate Uridylyltransferase | D-Glucose 1-phosphate + H+ + UTP <-> Diphosphate + UDPglucose | cytosol | 2.7.7.9 | A1W1_RS14855 or A1W1_RS10180 or WP_000718995.1 | -
1,4-Lactone hydroxyacylhydrolase | 1,4-Lactone + H2O <-> 4-Hydroxyacid + H+ | cytosol | - | WP_000635534.1 | -